A KEGG organism pathway
Organism: Burkholderia pseudomallei MSHR520 (Prokaryotes > Bacteria > Betaproteobacteria > Burkholderia)
Genes are placed on KEGG's reference pathway by orthology. The organism may not use every step.

Reactions
- 5-Methylphenazine-1-carboxylate => Pyocyanine. 5-Methylphenazine-1-carboxylate + NADH + Oxygen <=> Pyocyanine + NAD+ + CO2 + H2O (R11346, EC 1.14.13.218). Catalysed by 5-methylphenazine-1-carboxylate 1-monooxygenase: phzS (BBX_4740).
- (2-Aminobenzoyl)acetyl-CoA => (2-Aminobenzoyl)acetate. (2-Aminobenzoyl)acetyl-CoA + H2O <=> (2-Aminobenzoyl)acetate + CoA (R11542, EC 3.1.2.32). Catalysed by 2-aminobenzoylacetyl-CoA thioesterase: BBX_5548.
- Chorismate => Anthranilate. Chorismate + L-Glutamine <=> Anthranilate + Pyruvate + L-Glutamate (R00986, EC 4.1.3.27). Catalysed by anthranilate synthase component I: trpE (BBX_762); anthranilate synthase component II: BBX_761.
- Phenazine-1-carboxylate => 1-Hydroxyphenazine. Phenazine-1-carboxylate + NADH + Oxygen + H+ <=> 1-Hydroxyphenazine + NAD+ + CO2 + H2O (R11578, EC 1.14.13.218). Catalysed by 5-methylphenazine-1-carboxylate 1-monooxygenase: phzS.

This pathway is Phenazine biosynthesis - Burkholderia pseudomallei MSHR520.
KEGG pathway bpsd00405
Class: Metabolism > Biosynthesis of other secondary metabolites
